One subsystem of KBase model GCF_000271665.2, a genome-scale metabolic model of Pelosinus fermentans JBW45: 10 reactions and 21 genes.
The model file names no subsystems; reactions are grouped by the subsystem or pathway that their identifiers have in BiGG, VMH, KEGG or MetaCyc, so a group may be only a fragment of its pathway.

- UDP-glucose <-> UDP-galactose in the cytosol. UDPglucose 4-epimerase (EC 5.1.3.2), encoded by JBW_RS03670 and JBW_RS03470 and JBW_RS11685 and JBW_RS18805 and JBW_RS05450.
- UTP + D-Galactose 1-phosphate <-> PPi + UDP-galactose in the cytosol. UTP:alpha-D-galactose-1-phosphate uridylyltransferase (EC 2.7.7.10), encoded by JBW_RS09035 and JBW_RS05455.
- NAD + Galactitol 1-phosphate <-> NADH + H+ + D-Tagatose 6-phosphate in the cytosol. Galactitol-1-phosphate:NAD oxidoreductase (EC 1.1.1.-, 1.1.1.251), encoded by JBW_RS16505 and JBW_RS16490.
- ATP + D-Tagatose 6-phosphate <-> ADP + H+ + D-Tagatose 1,6-biphosphate in the cytosol. ATP:D-tagatose-6-phosphate 1-phosphotransferase (EC 2.7.1.11, 2.7.1.144, 2.7.1.56), encoded by JBW_RS02650 or (JBW_RS19305 and JBW_RS12930 and JBW_RS20150 and JBW_RS16470 and JBW_RS16535 and JBW_RS15555 and JBW_RS16080).
- H2O + Stachyose -> Galactose + Melitose in the cytosol. a-galactosidase (stachyose) (EC 3.2.1.22), encoded by JBW_RS21465.
- H2O + Melibiose <-> D-Glucose + Galactose in the cytosol. melibiose galactohydrolase (EC 3.2.1.22), encoded by JBW_RS21465.
- ATP + Galactose <-> ADP + H+ + D-Galactose 1-phosphate in the cytosol. ATP:D-galactose 1-phosphotransferase (EC 2.7.1.6), encoded by JBW_RS09155.
- H2O + Melitose -> Sucrose + Galactose in the cytosol. Raffinose galactohydrolase (EC 3.2.1.22), encoded by JBW_RS21465.
- H2O + Melitose -> D-Fructose + Melibiose in the cytosol. Raffinose fructohydrolase (EC 3.2.1.26), encoded by JBW_RS17980 and JBW_RS17970.
- H2O + Manninotriose -> Galactose + Melibiose in the cytosol. rxn03838 (EC 3.2.1.22), encoded by JBW_RS21465.

Genes: JBW_RS02650, JBW_RS19305, JBW_RS12930, JBW_RS20150, JBW_RS16470, JBW_RS16535, JBW_RS15555, JBW_RS16080, JBW_RS03670, JBW_RS03470, JBW_RS11685, JBW_RS18805, JBW_RS05450, JBW_RS21465, JBW_RS16505, JBW_RS16490, JBW_RS09035, JBW_RS05455, JBW_RS17980, JBW_RS17970, JBW_RS09155

Subsystem: Galactose metabolism